Murein Biosynthesis in an organism or community that the file does not name
Subsystem of SRR9220080.asm1 (Gibbons-Lab/2021_microbiome_course_data), a genome-scale metabolic model of an organism or community that the file does not name. It holds 6 reactions and 4 genes.
The model file names no subsystems; reactions are grouped by the subsystem or pathway that their identifiers have in BiGG, VMH, KEGG or MetaCyc, so a group may be only a fragment of its pathway.

- N-Acetyl-D-mannosamine + H2O + Phosphoenolpyruvate <=> N-Acetylneuraminate + Phosphate in the cytosol. N-Acetylneuraminate pyruvate-lyase (EC 2.5.1.56), no gene assigned.
- H2O + Two linked disacharide pentapeptide and tripeptide murein units (uncrosslinked, middle of chain) => D-Alanine + Two linked disacharide tetrapeptide and tripeptide murein units (uncrosslinked, middle of chain) in the periplasm. Murein D,D-carboxypeptidase (murein5p3p) (periplasm) (EC 3.4.16.4), no gene assigned.
- 2 Undecaprenyl-diphospho-N-acetylmuramoyl-(N-acetylglucosamine)-L-ala-D-glu-meso-2,6-diaminopimeloyl-D-ala-D-ala [cytosol] => 2 H+ [cytosol] + Two linked disacharide pentapeptide murein units (uncrosslinked, middle of chain) [periplasm] + 2 Undecaprenyl diphosphate [cytosol]. Murein polymerizing transglycosylase, encoded by k141_52_52 or k141_73_128 or k141_80_294 or k141_80_427 or (k141_52_52 and k141_73_128) or (k141_73_128 and k141_80_294).
- Two linked disacharide pentapeptide murein units (uncrosslinked, middle of chain) => D-Alanine + Two disacharide linked murein units, pentapeptide crosslinked tetrapeptide (A2pm->D-ala) (middle of chain) in the periplasm. Murein crosslinking transpeptidase 1A:(A2pm->D-ala) (periplasm), encoded by k141_52_52 or k141_80_294 or k141_80_427.
- H2O + Two disacharide linked murein units, pentapeptide crosslinked tetrapeptide (A2pm->D-ala) (middle of chain) => D-Alanyl-D-alanine + Two disacharide linked murein units, tripeptide crosslinked tetrapeptide (A2pm->D-ala) (middle of chain) in the periplasm. Murein L,D-carboxypeptidase (murein5px4p) (periplasm) (EC 3.4.17.13), no gene assigned.
- Two linked disacharide pentapeptide murein units (uncrosslinked, middle of chain) => D-Alanyl-D-alanine + Two disacharide linked murein units, pentapeptide corsslinked tripeptide (A2pm->A2pm) (middle of chain) in the periplasm. Murein crosslinking transpeptidase 1B:(A2pm->A2pm) (periplasm), encoded by k141_52_52 or k141_80_294 or k141_80_427.

Genes: k141_52_52, k141_80_294, k141_80_427, k141_73_128